One subsystem of The Consensus Genome-Scale Metabolic Model of Yeast (kaistsystemsbiology/MEResource), a genome-scale metabolic model of Saccharomyces cerevisiae S288C: 7 reactions and 3 genes.
The model file names no subsystems; reactions are grouped by the subsystem or pathway that their identifiers have in BiGG, VMH, KEGG or MetaCyc, so a group may be only a fragment of its pathway.

- H2O + sucrose -> D-fructose + D-glucose in the extracellular. sucrose hydrolyzing enxyme (EC 3.2.1.26), encoded by SUC2. KEGG R00801; MetaNetX MNXR104638.
- H2O + raffinose -> D-fructose + melibiose in the extracellular. raffinose invertase, no gene assigned. PMID 4967422. KEGG R02410; MetaNetX MNXR103420.
- ATP + alpha-D-Galactose -> ADP + alpha-D-galactose 1-phosphate + H+ in the cytoplasm. ATP:alpha-D-galactose 1-phosphotransferase, encoded by GAL3. KEGG R01092; MetaNetX MNXR99985.
- alpha-D-galactose 1-phosphate + H+ + UTP -> diphosphate + UDP-D-galactose in the cytoplasm. galactose-1-phosphate uridylyltransferase (EC 2.7.7.12), encoded by GAL7. KEGG R00502; MetaNetX MNXR100014.
- ATP + D-tagatose -> ADP + H+ + D-tagatofuranose 6-phosphate in the cytoplasm. ATP:D-tagatose 6-phosphotransferase (EC 2.7.1.101), no gene assigned. KEGG R02927; MetaNetX MNXR107830.
- H2O + stachyose -> D-galactose + raffinose in the cytoplasm. a-galactosidase (stachyose) (EC 3.2.1.22), no gene assigned. KEGG R03634; MetaNetX MNXR100010.
Boundary reactions, extracellular, leaves the system: D-galactose.

Subsystem: Galactose metabolism